Ligilactobacillus_salivarius_MAG_01_testmultiplegenomes (TheMEMOLab/SalmonMicrobialGenomeAtlas_SMGA): Aminosugar metabolism
Organism: Ligilactobacillus salivarius
11 reactions and 13 genes.

reaction | equation | compartment | EC | gene rule | PMID
AGDC: N-Acetylglucosamine-6-Phosphate Deacetylase | N-acetyl-D-glucosamine 6-phosphate(2-) + H2O → Acetate + D-Glucosamine 6-phosphate | cytosol | 3.5.1.25 | Ligilactobacillus_salivarius_MAG_01__testmultiplegenomes.RAST.CDS.330 | -
G6PDA: Glucosamine-6-Phosphate Deaminase | D-Glucosamine 6-phosphate + H2O → D-Fructose 6-phosphate + Ammonium | cytosol | 3.5.99.6 | Ligilactobacillus_salivarius_MAG_01__testmultiplegenomes.RAST.CDS.331 or Ligilactobacillus_salivarius_MAG_01__testmultiplegenomes.RAST.CDS.1341 | -
GF6PTA: Glutamine-Fructose-6-Phosphate Transaminase | D-Fructose 6-phosphate + L-glutamine → D-Glucosamine 6-phosphate + L-glutamate | cytosol | 2.6.1.16 | Ligilactobacillus_salivarius_MAG_01__testmultiplegenomes.RAST.CDS.1624 | -
AGDC2: N-acetylgalactosamine-6-phosphate amidohydrolase | N-Acetyl-D-galactosamine 6-phosphate + H2O → Acetate + D-galactosamine-6-phosphate | cytosol | - | Ligilactobacillus_salivarius_MAG_01__testmultiplegenomes.RAST.CDS.330 | -
UAGDP: UDP-N-Acetylglucosamine Diphosphorylase | N-Acetyl-D-glucosamine 1-phosphate + H+ + UTP → Diphosphate + UDP-N-acetyl-alpha-D-glucosamine(2-) | cytosol | 2.7.7.23 | Ligilactobacillus_salivarius_MAG_01__testmultiplegenomes.RAST.CDS.1239 and Ligilactobacillus_salivarius_MAG_01__testmultiplegenomes.RAST.CDS.1239 | -
UAG2E: UDP-N-acetylglucosamine 2-epimerase | UDP-N-acetyl-alpha-D-glucosamine(2-) ⇌ UDP-N-acetyl-D-mannosamine | cytosol | 5.1.3.14 | Ligilactobacillus_salivarius_MAG_01__testmultiplegenomes.RAST.CDS.376 | -
UACMAMAT: beta-1,4-N-acetylmannosaminyltransferase | UDP-N-acetyl-D-mannosamine + Undecaprenyl diphospho N-acetyl-glucosamine ⇌ N-Acetyl-beta-D-mannosaminyl-1,4-N-acetyl-D- glucosaminyldiphosphoundecaprenol + H+ + UDP | cytosol | - | Ligilactobacillus_salivarius_MAG_01__testmultiplegenomes.RAST.CDS.1096 | -
UAG2EMA: UDP-N-acetyl-D-glucosamine 2-epimerase (Hydrolysis) | H2O + UDP-N-acetyl-alpha-D-glucosamine(2-) ⇌ N-acetyl-D-mannosamine + H+ + UDP | cytosol | 3.2.1.183, 5.1.3.14, 5.1.3.7 | Ligilactobacillus_salivarius_MAG_01__testmultiplegenomes.RAST.CDS.376 | -
UAGAAT: UDP-N-acetylglucosamine acyltransferase | (R)-3-Hydroxytetradecanoyl-[acyl-carrier protein] + UDP-N-acetyl-alpha-D-glucosamine(2-) ⇌ acyl carrier protein + UDP-3-O-(3-hydroxytetradecanoyl)-N-acetylglucosamine | cytosol | 2.3.1.129 | Ligilactobacillus_salivarius_MAG_01__testmultiplegenomes.RAST.CDS.734 or Ligilactobacillus_salivarius_MAG_01__testmultiplegenomes.RAST.CDS.1492 | -
UAGCVT_r: UDP-N-acetylglucosamine 1-carboxyvinyltransferase (EC 2.5.1.7) | Phosphoenolpyruvate + UDP-N-acetyl-alpha-D-glucosamine(2-) ⇌ phosphate + UDP-N-acetyl-3-O-(1-carboxyvinyl)-D-glucosamine | cytosol | 2.5.1.7 | Ligilactobacillus_salivarius_MAG_01__testmultiplegenomes.RAST.CDS.1470 or Ligilactobacillus_salivarius_MAG_01__testmultiplegenomes.RAST.CDS.204 | -
UDPGALM: UDPgalactopyranose mutase | UDP-D-galactose(2-) → UDP-D-galacto-1,4-furanose | cytosol | 5.4.99.9 | Ligilactobacillus_salivarius_MAG_01__testmultiplegenomes.RAST.CDS.904 or Ligilactobacillus_salivarius_MAG_01__testmultiplegenomes.RAST.CDS.917 | -

Genes: Ligilactobacillus_salivarius_MAG_01__testmultiplegenomes.RAST.CDS.330, Ligilactobacillus_salivarius_MAG_01__testmultiplegenomes.RAST.CDS.331, Ligilactobacillus_salivarius_MAG_01__testmultiplegenomes.RAST.CDS.1341, Ligilactobacillus_salivarius_MAG_01__testmultiplegenomes.RAST.CDS.1624, Ligilactobacillus_salivarius_MAG_01__testmultiplegenomes.RAST.CDS.1096, Ligilactobacillus_salivarius_MAG_01__testmultiplegenomes.RAST.CDS.376, Ligilactobacillus_salivarius_MAG_01__testmultiplegenomes.RAST.CDS.734, Ligilactobacillus_salivarius_MAG_01__testmultiplegenomes.RAST.CDS.1492, Ligilactobacillus_salivarius_MAG_01__testmultiplegenomes.RAST.CDS.1470, Ligilactobacillus_salivarius_MAG_01__testmultiplegenomes.RAST.CDS.204, Ligilactobacillus_salivarius_MAG_01__testmultiplegenomes.RAST.CDS.1239, Ligilactobacillus_salivarius_MAG_01__testmultiplegenomes.RAST.CDS.904, Ligilactobacillus_salivarius_MAG_01__testmultiplegenomes.RAST.CDS.917